AGORA2 Staphylococcus aureus HI013: Histidine metabolism
Organism: Staphylococcus aureus HI013
17 reactions and 17 genes.

1. ATP phosphoribosyltransferase (ATPPRT), EC 2.4.2.17
   ATP + 5-Phospho-alpha-D-ribose 1-diphosphate -> Diphosphate + 1-(5-Phosphoribosyl)-ATP  (cytosol)
   Genes: 1157003.3.520_1.peg or 1157003.3.521_2.peg

2. phosphoribosyl-ATP pyrophosphatase (PRATPP), EC 3.6.1.31
   Water + 1-(5-Phosphoribosyl)-ATP -> proton + Diphosphate + 1-(5-Phosphoribosyl)-AMP  (cytosol)
   Genes: 1157003.3.513_5_4.peg

3. phosphoribosyl-AMP cyclohydrolase (PRAMPC), EC 3.5.4.19
   Water + 1-(5-Phosphoribosyl)-AMP -> 1-(5-Phosphoribosyl)-5-[(5-phosphoribosylamino)methylideneamino]imidazole-4-carboxamide  (cytosol)
   Genes: 1157003.3.513_5_4.peg

4. 1-(5-phosphoribosyl)-5-[(5-phosphoribosylamino)methylideneamino)imidazole-4-carboxamide isomerase (PRMICI), EC 5.3.1.16
   1-(5-Phosphoribosyl)-5-[(5-phosphoribosylamino)methylideneamino]imidazole-4-carboxamide <-> 5-[(5-phospho-1-deoxyribulos-1-ylamino)methylideneamino]-1-(5-phosphoribosyl)imidazole-4-carboxamide  (cytosol)
   Genes: 1157003.3.515_6.peg

5. Imidazole-glycerol-3-phosphate synthase (IG3PS), EC 2.4.2.-
   L-glutamine + 5-[(5-phospho-1-deoxyribulos-1-ylamino)methylideneamino]-1-(5-phosphoribosyl)imidazole-4-carboxamide -> 5-Amino-1-(5-Phospho-D-ribosyl)imidazole-4-carboxamide + D-erythro-1-(Imidazol-4-yl)glycerol 3-phosphate + L-glutamate + proton  (cytosol)
   Genes: 1157003.3.516_7.peg

6. imidazoleglycerol-phosphate dehydratase (IGPDH), EC 4.2.1.19
   D-erythro-1-(Imidazol-4-yl)glycerol 3-phosphate -> Water + 3-(Imidazol-4-yl)-2-oxopropyl phosphate  (cytosol)
   Genes: 1157003.3.517_8.peg

7. Histidinol-phosphate aminotransferase (EC 2.6.1.9) (HSTPTr)
   2-Oxoglutarate + L-Histidinol phosphate <-> L-glutamate + 3-(Imidazol-4-yl)-2-oxopropyl phosphate  (cytosol)
   Genes: SWA_RS10590 and SWA_RS06785

8. histidinol-phosphatase (HISTP), EC 3.1.3.15
   Water + L-Histidinol phosphate -> L-Histidinol + hydrogenphosphate  (cytosol)

9. histidinol dehydrogenase (HISTD), EC 1.1.1.23
   Water + L-Histidinol + 2 Nicotinamide adenine dinucleotide -> 3 proton + L-histidine + 2 Nicotinamide adenine dinucleotide - reduced  (cytosol)
   Genes: 1157003.3.519_15.peg

10. Histidase (HISD), EC 4.3.1.3
   L-histidine -> Ammonium + Urocanate  (cytosol)
   Genes: SWA_RS07015

11. Urocanase (URCN), EC 4.2.1.49
   Water + Urocanate -> 4-Imidazolone-5-propanoate  (cytosol)
   Genes: SWA_RS05090

12. Imidazolonepropionase (IZPN), EC 3.5.2.7
   4-Imidazolone-5-propanoate + Water -> N-Formimidoyl-L-glutamate + proton  (cytosol)
   Genes: SWA_RS05085

13. formimidoylglutamase (FGLU), EC 3.5.3.8
   N-Formimidoyl-L-glutamate + Water + proton -> Formamide + L-glutamate  (cytosol)
   Genes: SWA_RS05105

14. L-histidinol:NAD+ oxidoreductase (HISTDOX)
   L-Histidinol + Nicotinamide adenine dinucleotide <-> proton + L-Histidinal + Nicotinamide adenine dinucleotide - reduced  (cytosol)
   Genes: SWA_RS06790

15. L-histidinal:NAD+ oxidoreductase (HISTLOX)
   Water + L-Histidinal + Nicotinamide adenine dinucleotide -> 2 proton + L-histidine + Nicotinamide adenine dinucleotide - reduced  (cytosol)
   Genes: SWA_RS06790

16. Imidazole Acetaldeyde Dehydrogenase (IMACTD), EC 1.2.1.3
   Water + imidazole-4-acetaldehyde + Nicotinamide adenine dinucleotide -> 2 proton + imidazol-4-ylacetate + Nicotinamide adenine dinucleotide - reduced  (cytosol)
   Genes: SWA_RS17810 or SWA_RS16890

17. iad[c] amidohydrolase (INHINDH), EC 3.5.1.4
   Water + Indole-3-acetamide -> indole-3-acetate + Ammonium  (cytosol)
   Genes: SWA_RS17355

Genes: 1157003.3.520_1.peg, 1157003.3.521_2.peg, SWA_RS05105, SWA_RS07015, 1157003.3.519_15.peg, SWA_RS06790, SWA_RS10590, SWA_RS06785, 1157003.3.516_7.peg, 1157003.3.517_8.peg, SWA_RS17810, SWA_RS16890, SWA_RS17355, SWA_RS05085, 1157003.3.513_5_4.peg, 1157003.3.515_6.peg, SWA_RS05090